One subsystem of EcuniculiGBM1 (maureencarey/paradigm), a genome-scale metabolic model of an organism or community that the file does not name: 4 reactions and 2 genes.
The model file names no subsystems; reactions are grouped by the subsystem or pathway that their identifiers have in BiGG, VMH, KEGG or MetaCyc, so a group may be only a fragment of its pathway.

- L-Allo-threonine + Nicotinamide adenine dinucleotide phosphate -> L-2-Amino-3-oxobutanoate + H+ + Nicotinamide adenine dinucleotide phosphate - reduced in the cytoplasm. L-allo-threonine dehydrogenase (EC 1.1.1.381), encoded by ECU08_1150-t26_1-p1.
- L 2 Aminoadipate 6 semialdehyde + L-Glutamate + H+ + Nicotinamide adenine dinucleotide phosphate - reduced -> H2O + Nicotinamide adenine dinucleotide phosphate + L Saccharopine in the cytoplasm. Saccharopine dehydrogenase  NADP  L glutamate forming (EC 1.5.1.10, 1.5.1.9), encoded by ECU10_1490.
- H2O + O-Phospho-L-homoserine -> Phosphate + L-Threonine in the cytoplasm. Threonine synthase (EC 4.2.3.1), no gene assigned.
- L-Aspartate + ATP -> 4-Phospho-L-aspartate + ADP in the cytoplasm. Aspartate kinase (EC 2.7.2.4), no gene assigned.

Subsystem: Threonine and Lysine Metabolism